Cardiolipin Biosynthesis CL(16:0/18:0/18:0/18:1(11Z)) (SMP0027116, PW027993)

Organism: Homo sapiens
Category: Metabolic

Reactions
1. NADH + Dihydroxyacetone phosphate + Hydrogen Ion => NAD + Glycerol 3-phosphate; catalyst: Glycerol-3-phosphate dehydrogenase [NAD(+)], cytoplasmic (GPD1)
2. Palmityl-CoA + Glycerol 3-phosphate => Coenzyme A + LPA(16:0/0:0); catalyst: Glycerol-3-phosphate acyltransferase 1, mitochondrial (GPAM)
3. Stearoyl-CoA + LPA(16:0/0:0) => Coenzyme A + PA(16:0/18:0); catalyst: 1-acyl-sn-glycerol-3-phosphate acyltransferase epsilon (AGPAT5)
4. Cytidine triphosphate + PA(16:0/18:0) => CDP-DG(16:0/18:0) + Pyrophosphate; catalyst: Phosphatidate cytidylyltransferase 2 (CDS2); EC 2.7.7.41
5. CDP-DG(16:0/18:0) + Glycerol 3-phosphate => Cytidine monophosphate + PGP(16:0/18:0); catalyst: CDP-diacylglycerol--glycerol-3-phosphate 3-phosphatidyltransferase, mitochondrial (PGS1); EC 2.7.8.5
6. Water + PGP(16:0/18:0) => PG(16:0/18:0) + Phosphate; catalyst: Phosphatidylglycerophosphatase and protein-tyrosine phosphatase 1 (PTPMT1)
7. PG(16:0/18:0) + CDP-DG(18:0/18:1(11Z)) => Cytidine monophosphate + CL(16:0/18:0/18:0/18:1(11Z)); catalyst: Cardiolipin synthase (CRLS1)

Linked pathways
Glycolysis via Dihydroxyacetone phosphate

Proteins
Phosphatidate cytidylyltransferase 2 (CDS2, O95674); Cardiolipin synthase (CRLS1, Q9UJA2); CDP-diacylglycerol--glycerol-3-phosphate 3-phosphatidyltransferase, mitochondrial (PGS1, Q32NB8); Glycerol-3-phosphate acyltransferase 1, mitochondrial (GPAM, Q9HCL2); Glycerol-3-phosphate dehydrogenase [NAD(+)], cytoplasmic (GPD1, P21695); Phosphatidylglycerophosphatase and protein-tyrosine phosphatase 1 (PTPMT1, Q8WUK0); 1-acyl-sn-glycerol-3-phosphate acyltransferase epsilon (AGPAT5, Q9NUQ2)

Metabolites
CDP-DG(16:0/18:0); CDP-DG(18:0/18:1(11Z)); CL(16:0/18:0/18:0/18:1(11Z)); Coenzyme A; Cytidine monophosphate; Cytidine triphosphate; Dihydroxyacetone phosphate; Glycerol 3-phosphate; Hydrogen Ion; LPA(16:0/0:0); NAD; NADH; PA(16:0/18:0); PG(16:0/18:0); PGP(16:0/18:0); Palmityl-CoA; Phosphate; Pyrophosphate; Stearoyl-CoA; Water

Description
Cardiolipin (CL) is an important component of the inner mitochondrial membrane where it constitutes about 20% of the total lipid composition. It is essential for the optimal function of numerous enzymes that are involved in mitochondrial energy metabolism. (Wikipedia) Cardiolipin biosynthesis occurs mainly in the mitochondria, but there also exists an alternative synthesis route for CDP-diacylglycerol that takes place in the endoplasmic reticulum. This second route may supplement this pathway. All membrane-localized enzymes are coloured dark green in the image. First, dihydroxyacetone phosphate (or glycerone phosphate) from glycolysis is used by the cytosolic enzyme glycerol-3-phosphate dehydrogenase [NAD(+)] to synthesize sn-glycerol 3-phosphate. Second, the mitochondrial outer membrane enzyme glycerol-3-phosphate acyltransferase esterifies an acyl-group to the sn-1 position of sn-glycerol 3-phosphate to form 1-acyl-sn-glycerol 3-phosphate (lysophosphatidic acid or LPA). Third, the enzyme 1-acyl-sn-glycerol-3-phosphate acyltransferase converts LPA into phosphatidic acid (PA or 1,2-diacyl-sn-glycerol 3-phosphate) by esterifying an acyl-group to the sn-2 position of the glycerol backbone. PA is then transferred to the inner mitochondrial membrane to continue cardiolipin synthesis. Fourth, magnesium-dependent phosphatidate cytidylyltransferase catalyzes the conversion of PA into CDP-diacylglycerol. Fifth, CDP-diacylglycerol--glycerol-3-phosphate 3-phosphatidyltransferase synthesizes phosphatidylglycerophosphate (PGP). Sixth, phosphatidylglycerophosphatase and protein-tyrosine phosphatase dephosphorylates PGP to form phosphatidylglycerol (PG). Last, cardiolipin synthase catalyzes the synthesis of cardiolipin by transferring a phosphatidyl group from a second CDP-diacylglycerol to PG. It requires a divalent metal cation cofactor.

References
PMID 16678169, PMID 21173190, PMID 22409430, PMID 18238778, PMID 16460752, PMID 24549054, PMID 7772607, PMID 14702039, PMID 17974005